Gut microbiome atlas model msp_0065: Reactions with no subsystem (part 1 of 3)
Organism: [Ruminococcus] sp. CAG:17 / Blautia sp. 2789STDY5608880 (metagenomic species pangenome msp_0065)
513 reactions.

- 2 Melitose <=> Sucrose + 1F-alpha-D-Galactosylraffinose in the cytosol. Raffinose:raffinose alpha-D-galactosyltransferase (EC 2.4.1.166), no gene assigned.
- Phosphate + PPi => H2O + Triphosphate in the cytosol. Triphosphate phosphohydrolase (EC 3.6.1.25, 3.6.1.1), no gene assigned.
- ADP + H+ + Triphosphate => ATP + PPi in the cytosol. ATP:polyphosphate phosphotransferase (EC 2.7.4.1), no gene assigned.
- AMP + H+ + Triphosphate <=> ADP + PPi in the cytosol. adenylate kinase (Inorganic triphosphate) (EC 2.7.4.3), no gene assigned.
- H2O + Adenosine 3-5-bisphosphate => Phosphate + AMP + H+ in the cytosol. Adenosine 3',5'-bisphosphate 3'(2')-phosphohydrolase (EC 3.1.3.7), no gene assigned.
- NH3 + S-Inosyl-L-homocysteine => H2O + S-Adenosyl-homocysteine + H+ in the cytosol. S-Adenosyl-L-homocysteine aminohydrolase (EC 3.5.4.28), no gene assigned.
- 2 S-Adenosyl-L-methionine + 2 H+ + Uroporphyrin III <=> 2 S-Adenosyl-homocysteine + Sirohydrochlorin in the cytosol. S-Adenosyl-L-methionine:uroporphyrin-III C-methyltransferase (EC 2.1.1.107), no gene assigned.
- S-Adenosyl-L-methionine + Cobalt-precorrin 2 <=> S-Adenosyl-homocysteine + H+ + Cobalt-precorrin 3 in the cytosol. S-adenosyl-L-methionine:cobalt-factor-II C20-methyltransferase (EC 2.1.1.151), no gene assigned.
- 2 S-Adenosyl-L-methionine + UroporphyrinogenIII <=> 2 S-Adenosyl-homocysteine + 4 H+ + Sirohydrochlorin in the cytosol. uroporphyrinogen methyltransferase (EC 2.1.1.107), no gene assigned.
- Fe2+ + Sirohydrochlorin <=> 2 H+ + Siroheme in the cytosol. sirohydrochlorin ferrochelatase, no gene assigned.
- 54.613 H2O + 59.98 ATP + 0.001787 NAD + 4.5e-05 NADH + 0.000335 NADPH + 0.000112 NADP + 0.000168 CoA + 0.01128 NH3 + 0.000223 FAD + 0.000223 Pyridoxal phosphate + 0.000223 S-Adenosyl-L-methionine + 0.000279 Acetyl-CoA + 0.2557 L-Glutamate + 0.000223 Heme + 0.003008 Mn2+ + 0.5953 Glycine + 0.003008 Zn2+ + 0.4991 L-Alanine + 0.2091 GTP + 0.3334 L-Lysine + 0.2342 L-Aspartate + 0.000223 GSH + 0.00376 Sulfate + 0.2874 L-Arginine + 0.1298 CTP + 0.2557 L-Glutamine + 0.2097 L-Serine + 0.000223 TPP + 0.003008 Cu2+ + 0.1493 L-Methionine + 0.1401 UTP + 0.004512 Ca2+ + 0.05523 L-Tryptophan + 0.18 L-Phenylalanine + 0.134 L-Tyrosine + 3.1e-05 Malonyl-CoA + 9.8e-05 Succinyl-CoA + 0.08899 L-Cysteine + 0.000223 Tetrahydrofolate + 0.004512 Cl- + 0.4378 L-Leucine + 0.02481 dATP + 0.03327 Putrescine + 0.0921 L-Histidine + 0.000223 5-10-Methylenetetrahydrofolate + 0.2148 L-Proline + 0.2342 L-Asparagine + 0.003008 Co2+ + 0.4119 L-Valine + 0.2465 L-Threonine + 0.000223 10-Formyltetrahydrofolate + 0.000223 Chorismate + 0.000223 Riboflavin + 0.02561 dGTP + 0.007519 Mg + 0.006744 Spermidine + 0.2823 L-Isoleucine + 0.000223 5-Methyltetrahydrofolate + 0.02561 dCTP + 0.02481 TTP + 0.000223 Siroheme + 5.5e-05 Bactoprenyl diphosphate + 0.006767 Fe2+ + 0.006767 fe3 + 0.001345 two linked disacharide tripeptide murein units (uncrosslinked, middle of chain) + 0.000605 two disacharide linked murein units, tripeptide crosslinked tetrapeptide (A2pm->D-ala) (middle of chain) + 0.005381 two linked disacharide tetrapeptide murein units (uncrosslinked, middle of chain) + 0.005448 two disacharide linked murein units, tetrapeptide corsslinked tetrapeptide (A2pm->D-ala) (middle of chain) + 0.000673 three disacharide linked murein units (tetrapeptide crosslinked tetrapeptide (A2pm->D-ala) & tetrapeptide corsslinked tetrapeptide (A2pm->D-ala)) (middle of chain) => 59.81 ADP + 58.8062 Phosphate + 0.7498 PPi + 59.81 H+ + Biomass in the cytosol. Biomass_Bacteria, no gene assigned.
- H2O + Acetamide => NH3 + Acetate in the cytosol. Acetamide amidohydrolase (EC 3.5.1.4), no gene assigned.
- Acetyl-CoA + Citrate <=> Acetate + (3S)-Citryl-CoA in the cytosol. Acetyl-CoA:citrate CoA-transferase (EC 2.8.3.10), no gene assigned.
- Selenocysteine + O-Acetylhomoserine <=> Acetate + H+ + Selenocystathionine in the cytosol. O-Acetylhomoserine succinate-lyase (adding cysteine) (EC 2.5.1.48), no gene assigned.
- H2O + Selenocystathionine <=> NH3 + 2-Oxobutyrate + Selenocysteine in the cytosol. Selenocystathionine Lysteine-lyase (deaminating) (EC 4.4.1.1), no gene assigned.
- 2-Oxobutyrate + 2-Hydroxyethyl-ThPP => TPP + 2-Aceto-2-hydroxybutanoate in the cytosol. (S)-2-Aceto-2-hydroxybutanoate pyruvate-lyase (carboxylating) (EC 2.2.1.6), no gene assigned.
- TPP + ALCTT <=> Pyruvate + 2-Hydroxyethyl-ThPP in the cytosol. 2-Acetolactate pyruvate-lyase (carboxylating) (EC 2.2.1.6), no gene assigned.
- H2O + Cystathionine <=> NH3 + Pyruvate + Homocysteine in the cytosol. Cystathionine L-homocysteine-lyase (deaminating) (EC 4.4.1.8), no gene assigned.
- Pyruvate + H+ + Lipoamide => CO2 + S-Acetyldihydrolipoamide in the cytosol. pyruvate:[dihydrolipoyllysine-residue (EC 1.2.4.1), no gene assigned.
- NADH + Pyruvate + H+ + L-Norvaline => H2O + NAD + (2S)-2-{[1-(R)-Carboxyethyl]amino}pentanoate in the cytosol. (2S)-2-{[1-(R)-carboxyethyl]amino}pentanoate dehydrogenase (NAD+, (EC 1.5.1.28), no gene assigned.
- CoA + Pyruvate + Oxidizedferredoxin => CO2 + Acetyl-CoA + H+ + Reducedferredoxin in the cytosol. rxn05938 (EC 1.2.7.1), no gene assigned.
- Acetyl-CoA + Maltose => CoA + Acetyl-maltose in the cytosol. Acetyl-CoA:maltose O-acetyltransferase (EC 2.3.1.79), no gene assigned.
- Acetyl-CoA + Chloramphenicol => CoA + Chloramphenicol 3-acetate in the cytosol. Acetyl-CoA:chloramphenicol O3-acetyltransferase (EC 2.3.1.28), no gene assigned.
- Acetyl-CoA + beta-D-Galactoside => CoA + 6-Acetyl-beta-D-galactoside in the cytosol. Acyl-CoA:beta-D-galactoside 6-acetyltransferase (EC 2.3.1.18), no gene assigned.
- Acetyl-CoA + 2-Deoxystreptamine antibiotic => CoA + N3'-Acetyl-2-deoxystreptamine antibiotic in the cytosol. Acetyl-CoA:2-deoxystreptamine-antibiotic N3'-acetyltransferase (EC 2.3.1.81), no gene assigned.
- Acetyl-CoA + Carboxybiotin-carboxyl-carrier protein => Malonyl-CoA + Holo-[carboxylase] in the cytosol. Acetyl-CoA:carbon-dioxide ligase (ADP-forming) (EC 6.4.1.2), no gene assigned.
- ATP + H2CO3 + Holo-[carboxylase] <=> ADP + Phosphate + H+ + Carboxybiotin-carboxyl-carrier protein in the cytosol. biotin-carboxyl-carrier-protein:carbon-dioxide ligase (ADP-forming) (EC 6.3.4.14), no gene assigned.
- Acetyl-CoA + D-Glucose => CoA + 6-Acetyl-D-glucose in the cytosol. D-glucose O-acetyltransferase (EC 2.3.1.79), no gene assigned.
- Acetyl-CoA + Phosphinothricin <=> CoA + N-Acetylphinothricin in the cytosol. acetyl-CoA:phosphinothricin N-acetyltransferase (EC 2.3.1.183), no gene assigned.
- 2 L-Glutamate + Oxidizedferredoxin <=> 2-Oxoglutarate + L-Glutamine + 2 H+ + Reducedferredoxin in the cytosol. L-Glutamate:ferredoxin oxidoreductase (transaminating) (EC 1.4.7.1), no gene assigned.
- 2-Oxoglutarate + 4-Hydroxy-L-glutamate <=> L-Glutamate + 4-Hydroxy-2-oxoglutarate in the cytosol. 4-Hydroxy-L-glutamate:2-oxoglutarate aminotransferase (EC 2.6.1.23, 2.6.1.1), no gene assigned.
- ATP + L-Glutamate + 10-Formyltetrahydrofolate => ADP + Phosphate + H+ + 10-Formyl-THF-L-glutamate in the cytosol. 10-Formyltetrahydrofolate:L-glutamate ligase (ADP-forming) (EC 6.3.2.12, 6.3.2.17), no gene assigned.
- ATP + L-Glutamate + 10-Formyl-THF-L-glutamate => ADP + Phosphate + H+ + 10-Formyl-THF-polyglutamate in the cytosol. 10-Formyltetrahydrofolyl L-glutamate:L-glutamate gamma-ligase (EC 6.3.2.17), no gene assigned.
- NADPH + CO2 + 2-Oxoglutarate => NADP + 2 H+ + Oxalosuccinate in the cytosol. Oxalosuccinate:NADP+ oxidoreductase (decarboxylating) (EC 1.1.1.42), no gene assigned.
- CO2 + H+ + Succinyl-CoA + Reducedferredoxin <=> CoA + 2-Oxoglutarate + Oxidizedferredoxin in the cytosol. 2-oxoglutarate synthase (rev) (EC 1.2.7.3), no gene assigned.
- NADH + 2-Oxoglutarate + H+ => NAD + 2-Hydroxyglutarate in the cytosol. rxn11732 (EC 1.1.1.95), no gene assigned.
- 2 Oxidizedferredoxin + H2 => 2 H+ + 2 Reducedferredoxin in the cytosol. Reduced ferredoxin:H+ oxidoreductase (EC 1.12.7.2), no gene assigned.
- 7 H+ + Sulfite + 3 Reducedferredoxin => 3 H2O + H2S + 3 Oxidizedferredoxin in the cytosol. Hydrogen-sulfide:ferredoxin oxidoreductase (EC 1.8.7.1), no gene assigned.
- NADP + H+ + Reducedferredoxin <=> NADPH + Oxidizedferredoxin in the cytosol. Ferredoxin:NADP+ oxidoreductase (EC 1.18.1.2), no gene assigned.
- CoA + 2-Oxobutyrate + Oxidizedferredoxin <=> CO2 + H+ + Propionyl-CoA + Reducedferredoxin in the cytosol. 2-oxobutanoate:ferredoxin 2-oxidoreductase (CoA-propionylating) (EC 1.2.7.1, 1.2.7.2), no gene assigned.
- CO2 + H+ + S-2-(Indol-3-yl)acetyl-CoA + Reducedferredoxin => CoA + Indolepyruvate + Oxidizedferredoxin in the cytosol. 3-(indol-3-yl)pyruvate:ferredoxin oxidoreductase (EC 1.2.7.8), no gene assigned.
- 3 H2O + Selenide + 6 Oxidizedferredoxin <=> 6 H+ + Selenite + 6 Reducedferredoxin in the cytosol. Hydrogen-sulfide:ferredoxin oxidoreductase (EC 1.8.7.1), no gene assigned.
- AMP + Cytochrome c3+ + Selenite => 2 H+ + Cytochrome c2+ + Adenylylselenate in the cytosol. AMP,sulfite:(acceptor) oxidoreductase (EC 1.8.99.2), no gene assigned.
- 2 Cytochrome c2+ + Adenylylselenate => AMP + 2 Cytochrome c3+ + Selenite in the cytosol. AMP,sulfite:(acceptor) oxidoreductase (EC 1.8.99.2), no gene assigned.
- ATP + Adenylylselenate <=> ADP + H+ + 3'-Phosphoadenylylselenate in the cytosol. ATP:adenylylsulfate 3'-phosphotransferase (EC 2.7.1.25), no gene assigned.
- Pyruvate + H+ + Protein N-pros-phosphohistidine => Phosphoenolpyruvate + Protein histidine in the cytosol. Phosphoenolpyruvate:protein-L-histidine N-pros-phosphotransferase (EC 2.7.3.9), no gene assigned.
- Phosphoenolpyruvate + CDP => Pyruvate + CTP in the cytosol. CTP:pyruvate O2-phosphotransferase (EC 2.7.1.40), no gene assigned.
- CoA + Pyruvate + FMN + H+ => CO2 + Acetyl-CoA + FMNH2 in the cytosol. PDH2 (EC 1.2.7.1), no gene assigned.
- FMN + 2 H+ + 2 Cob(II)yrinate diamide <=> FMNH2 + 2 Cob(I)yrinate diamide in the cytosol. cob(II)yrinic acid-a,c-diamide:FMN oxidoreductase (EC 1.16.8.1), no gene assigned.
- 5-10-Methylenetetrahydrofolate + dUMP + FMNH2 <=> FMN + Tetrahydrofolate + dTMP in the cytosol. TMDSf (EC 2.1.1.45), no gene assigned.
- NAD + Tetrahydrofolate => NADH + 3 H+ + Folate in the cytosol. 5,6,7,8-Tetrahydrofolate:NAD+ oxidoreductase (EC 1.5.1.3), no gene assigned.
- NADP + Tetrahydrofolate => NADPH + 3 H+ + Folate in the cytosol. 5,6,7,8-Tetrahydrofolate:NADP+ oxidoreductase (EC 1.5.1.3), no gene assigned.
- 4-oxalcitromalate <=> Pyruvate + Oxaloacetate in the cytosol. 4-oxalcitromalate aldolase (EC 4.1.3.17), no gene assigned.
- Pyruvate + dCTP <=> Phosphoenolpyruvate + dCDP in the cytosol. rxn90004 (EC 2.7.1.40), no gene assigned.
- UDP + Phosphoenolpyruvate => Pyruvate + UTP in the cytosol. UTP:pyruvate O2-phosphotransferase (EC 2.7.1.40), no gene assigned.
- Pyruvate + TTP <=> Phosphoenolpyruvate + dTDP in the cytosol. rxn90005 (EC 2.7.1.40), no gene assigned.
- Phosphoenolpyruvate + IDP => Pyruvate + ITP in the cytosol. ITP:pyruvate O2-phosphotransferase (EC 2.7.1.40), no gene assigned.
- ITP + D-fructose-6-phosphate => IDP + D-fructose-1,6-bisphosphate in the cytosol. ITP:D-fructose-6-phosphate 1-phosphotransferase (EC 2.7.1.11), no gene assigned.
- AMP + ITP <=> ADP + IDP in the cytosol. adentylate kinase (ITP) (EC 2.7.4.3), no gene assigned.
- ITP + Sedoheptulose7-phosphate => IDP + Sedoheptulose 1,7-bisphosphate in the cytosol. ITP:Sedoheptulose 7-phosphate 1-phosphotransferase (EC 2.7.1.11), no gene assigned.
- UTP + D-fructose-6-phosphate => UDP + D-fructose-1,6-bisphosphate in the cytosol. UTP:D-fructose-6-phosphate 1-phosphotransferase (EC 2.7.1.11), no gene assigned.
- UTP + Sedoheptulose7-phosphate => UDP + Sedoheptulose 1,7-bisphosphate in the cytosol. UTP:Sedoheptulose 7-phosphate 1-phosphotransferase (EC 2.7.1.11), no gene assigned.
- UTP + N-Acetyl-D-glucosamine1-phosphate <=> PPi + UDP-N-acetyl-D-galactosamine in the cytosol. UDP-N-acetylglucosamine diphosphorylase (EC 2.7.7.23), no gene assigned.
- H2O + UDP-N-acetyl-D-galactosamine => UMP + N-Acetyl-D-galactosamine 1-phosphate in the cytosol. UDP-N-acetyl-D-galactosamine pyrophosphohydrolase (periplasm) (EC 3.6.1.45), no gene assigned.
- Undecaprenylphosphate + UDP-N-acetylmuramoyl-L-alanyl-D-glutamyl-L-lysyl-D-alanyl-D-alanine <=> UMP + N-acetylmuramoyl-L-alanyl-D-glutamyl-L-lysyl-D-alanyl-D-alanine-diphosphoundecaprenol in the cytosol. UDPMurAc(oyl-L-Ala-D-gamma-Glu-L-Lys-D-Ala-D-Ala):undecaprenyl- (EC 2.7.8.13), no gene assigned.
- UDP-N-acetylglucosamine + N-acetylmuramoyl-L-alanyl-D-glutamyl-L-lysyl-D-alanyl-D-alanine-diphosphoundecaprenol <=> UDP + Undecaprenyl-diphospho-N-acetylmuramoyl-(N-acetylglucosamine)-L-alanyl-D-glutamyl-L-lysyl-D-alanyl-D-alanine in the cytosol. UDP-N-acetylglucosamine-N-acetylmuramyl-(pentapeptide)pyrophosphoryl-undecaprenol N-acetylglucosamine transferase (EC 2.4.1.227), no gene assigned.
- ATP + NH3 + Undecaprenyl-diphospho-N-acetylmuramoyl-(N-acetylglucosamine)-L-alanyl-D-glutamyl-L-lysyl-D-alanyl-D-alanine => ADP + Phosphate + H+ + Undecaprenyl-diphospho-N-acetylmuramoyl-(N-acetylglucosamine)-L-alanyl-D-glutaminyl-L-lysyl-D-alanyl-D-alanine in the cytosol. Undecaprenyl-diphospho-N-acetylmuramoyl-(N-acetylglucosamine)- (EC 6.3.1.2), no gene assigned.
- H2O + N-Acetyl-D-galactosamine 1-phosphate => Phosphate + H+ + N-Acetyl-D-chondrosamine in the cytosol. N-acetyl-D-galactosamine 1-phosphatase (periplasm) (EC 3.1.3.10), no gene assigned.
- CTP + D-fructose-6-phosphate => CDP + D-fructose-1,6-bisphosphate in the cytosol. CTP:D-fructose-6-phosphate 1-phosphotransferase (EC 2.7.1.11), no gene assigned.
- CTP + Sedoheptulose7-phosphate => CDP + Sedoheptulose 1,7-bisphosphate in the cytosol. CTP:Sedoheptulose 7-phosphate 1-phosphotransferase (EC 2.7.1.11), no gene assigned.
- CTP + 1,2-didodecanoyl-sn-glycerol 3-phosphate <=> PPi + CDP-1,2-didodecanoylglycerol in the cytosol. CDP-diacylglycerol synthetase (n-C12:0) (EC 2.7.7.41), no gene assigned.
- Glycerol-3-phosphate + CDP-1,2-didodecanoylglycerol <=> CMP + Phosphatidylglycerophosphate didodecanoyl in the cytosol. Phosphatidylglycerol synthase (n-C12:0) (EC 2.7.8.5), no gene assigned.
- H2O + Phosphatidylglycerophosphate didodecanoyl => Phosphate + H+ + Phosphatidylglycerol didodecanoyl in the cytosol. phosphatidylglycerol phosphate phosphatase (n-C14:0) (EC 3.1.3.27), no gene assigned.
- L-Serine + CDP-1,2-didodecanoylglycerol => CMP + H+ + phosphatidylserine didodecanoyl in the cytosol. Phosphatidylserine syntase (n-C12:0) (EC 2.7.8.8), no gene assigned.
- 2 H+ + phosphatidylserine didodecanoyl <=> CO2 + phosphatidylethanolamine didodecanoyl in the cytosol. Phosphatidylserine decarboxylase (n-C12:0) (EC 4.1.1.65), no gene assigned.
- CTP + 1,2-ditetradecanoyl-sn-glycerol 3-phosphate <=> PPi + CDP-1,2-ditetradecanoylglycerol in the cytosol. CDP-diacylglycerol synthetase (n-C14:0) (EC 2.7.7.41), no gene assigned.
- Glycerol-3-phosphate + CDP-1,2-ditetradecanoylglycerol <=> CMP + Phosphatidylglycerophosphate ditetradecanoyl in the cytosol. Phosphatidylglycerol synthase (n-C14:0) (EC 2.7.8.5), no gene assigned.
- H2O + Phosphatidylglycerophosphate ditetradecanoyl => Phosphate + H+ + Phosphatidylglycerol ditetradecanoyl in the cytosol. phosphatidylglycerol phosphate phosphatase (n-C14:0) (EC 3.1.3.27), no gene assigned.
- L-Serine + CDP-1,2-ditetradecanoylglycerol => CMP + H+ + phosphatidylserine ditetradecanoyl in the cytosol. Phosphatidylserine syntase (n-C14:0) (EC 2.7.8.8), no gene assigned.
- 2 H+ + phosphatidylserine ditetradecanoyl <=> CO2 + phosphatidylethanolamine ditetradecanoyl in the cytosol. Phosphatidylserine decarboxylase (n-C14:0) (EC 4.1.1.65), no gene assigned.
- CTP + 1,2-ditetradec-7-enoyl-sn-glycerol 3-phosphate <=> PPi + CDP-1,2-ditetradec-7-enoylglycerol in the cytosol. CDP-diacylglycerol synthetase (n-C14:1) (EC 2.7.7.41), no gene assigned.
- Glycerol-3-phosphate + CDP-1,2-ditetradec-7-enoylglycerol <=> CMP + Phosphatidylglycerophosphate ditetradec-7-enoyl in the cytosol. Phosphatidylglycerol synthase (n-C14:1) (EC 2.7.8.5), no gene assigned.
- H2O + Phosphatidylglycerophosphate ditetradec-7-enoyl => Phosphate + H+ + Phosphatidylglycerol ditetradec-7-enoyl in the cytosol. phosphatidylglycerol phosphate phosphatase (n-C14:1) (EC 3.1.3.27), no gene assigned.
- L-Serine + CDP-1,2-ditetradec-7-enoylglycerol => CMP + H+ + phosphatidylserine ditetradec-7-enoyl in the cytosol. Phosphatidylserine syntase (n-C14:1) (EC 2.7.8.8), no gene assigned.
- 2 H+ + phosphatidylserine ditetradec-7-enoyl <=> CO2 + phosphatidylethanolamine ditetradec-7-enoyl in the cytosol. Phosphatidylserine decarboxylase (n-C14:1) (EC 4.1.1.65), no gene assigned.
- CTP + 1,2-dihexadecanoyl-sn-glycerol 3-phosphate <=> PPi + CDP-1,2-dihexadecanoylglycerol in the cytosol. CDP-diacylglycerol synthetase (n-C16:0) (EC 2.7.7.41), no gene assigned.
- Glycerol-3-phosphate + CDP-1,2-dihexadecanoylglycerol => CMP + Phosphatidylglycerophosphate dihexadecanoyl in the cytosol. Phosphatidylglycerol synthase (n-C16:0) (EC 2.7.8.5), no gene assigned.
- H2O + Phosphatidylglycerophosphate dihexadecanoyl => Phosphate + H+ + Phosphatidylglycerol dihexadecanoyl in the cytosol. phosphatidylglycerol phosphate phosphatase (n-C16:0) (EC 3.1.3.27), no gene assigned.
- L-Serine + CDP-1,2-dihexadecanoylglycerol => CMP + H+ + phosphatidylserine dihexadecanoyl in the cytosol. Phosphatidylserine syntase (n-C16:0) (EC 2.7.8.8), no gene assigned.
- 2 H+ + phosphatidylserine dihexadecanoyl <=> CO2 + phosphatidylethanolamine dihexadecanoyl in the cytosol. Phosphatidylserine decarboxylase (n-C16:0) (EC 4.1.1.65), no gene assigned.
- CTP + 1,2-dihexadec-9-enoyl-sn-glycerol 3-phosphate <=> PPi + CDP-1,2-dihexadec-9-enoylglycerol in the cytosol. CDP-diacylglycerol synthetase (n-C16:1) (EC 2.7.7.41), no gene assigned.
- Glycerol-3-phosphate + CDP-1,2-dihexadec-9-enoylglycerol <=> CMP + Phosphatidylglycerophosphate dihexadec-9-enoyl in the cytosol. Phosphatidylglycerol synthase (n-C16:1) (EC 2.7.8.5), no gene assigned.
- H2O + Phosphatidylglycerophosphate dihexadec-9-enoyl => Phosphate + H+ + Phosphatidylglycerol dihexadec-9-enoyl in the cytosol. phosphatidylglycerol phosphate phosphatase (n-C16:1) (EC 3.1.3.27), no gene assigned.
- 2 S-Adenosyl-L-methionine + Phosphatidylglycerol dihexadec-9-enoyl => 2 S-Adenosyl-homocysteine + 2 H+ + cyclopropane phosphatidylglycerol dihexadec-9,10-cyclo-anoyl in the cytosol. cyclopropane fatty acid synthase (Phosphatidylglycerol, n-C16:0) (EC 2.1.1.79), no gene assigned.
- L-Serine + CDP-1,2-dihexadec-9-enoylglycerol => CMP + H+ + phosphatidylserine dihexadec-9-enoyl in the cytosol. Phosphatidylserine syntase (n-C16:1) (EC 2.7.8.8), no gene assigned.
- 2 H+ + phosphatidylserine dihexadec-9-enoyl <=> CO2 + phosphatidylethanolamine dihexadec-9enoyl in the cytosol. Phosphatidylserine decarboxylase (n-C16:1) (EC 4.1.1.65), no gene assigned.
- 2 S-Adenosyl-L-methionine + phosphatidylethanolamine dihexadec-9enoyl => 2 S-Adenosyl-homocysteine + 3 H+ + cyclopropane phosphatidylethanolamine dihexadec-9,10-cyclo-anoyl in the cytosol. cyclopropane fatty acid synthase (Phosphatidylethanolamine, n-C16:0) (EC 2.1.1.79), no gene assigned.
- CTP + 1,2-dioctadecanoyl-sn-glycerol 3-phosphate <=> PPi + CDP-1,2-dioctadecanoylglycerol in the cytosol. CDP-diacylglycerol synthetase (n-C18:0) (EC 2.7.7.41), no gene assigned.
- Glycerol-3-phosphate + CDP-1,2-dioctadecanoylglycerol <=> CMP + Phosphatidylglycerophosphate dioctadecanoyl in the cytosol. Phosphatidylglycerol synthase (n-C18:0) (EC 2.7.8.5), no gene assigned.
- H2O + Phosphatidylglycerophosphate dioctadecanoyl => Phosphate + H+ + Phosphatidylglycerol dioctadecanoyl in the cytosol. phosphatidylglycerol phosphate phosphatase (n-C18:0) (EC 3.1.3.27), no gene assigned.
- L-Serine + CDP-1,2-dioctadecanoylglycerol => CMP + H+ + phosphatidylserine dioctadecanoyl in the cytosol. Phosphatidylserine syntase (n-C18:0) (EC 2.7.8.8), no gene assigned.
- 2 H+ + phosphatidylserine dioctadecanoyl <=> CO2 + phosphatidylethanolamine dioctadecanoyl in the cytosol. Phosphatidylserine decarboxylase (n-C18:0) (EC 4.1.1.65), no gene assigned.
- CTP + 1,2-dioctadec-11-enoyl-sn-glycerol 3-phosphate <=> PPi + CDP-1,2-dioctadec-11-enoylglycerol in the cytosol. CDP-diacylglycerol synthetase (n-C18:1) (EC 2.7.7.41), no gene assigned.
- Glycerol-3-phosphate + CDP-1,2-dioctadec-11-enoylglycerol <=> CMP + Phosphatidylglycerophosphate dioctadec-11-enoyl in the cytosol. Phosphatidylglycerol synthase (n-C18:1) (EC 2.7.8.5), no gene assigned.
- H2O + Phosphatidylglycerophosphate dioctadec-11-enoyl => Phosphate + H+ + Phosphatidylglycerol dioctadec-11-enoyl in the cytosol. phosphatidylglycerol phosphate phosphatase (n-C18:1) (EC 3.1.3.27), no gene assigned.
- 2 S-Adenosyl-L-methionine + Phosphatidylglycerol dioctadec-11-enoyl => 2 S-Adenosyl-homocysteine + 2 H+ + cyclopropane phosphatidylglycerol dioctadec-11,12-cyclo-anoyl in the cytosol. cyclopropane fatty acid synthase (Phosphatidylglycerol, n-C18:0) (EC 2.1.1.79), no gene assigned.
- L-Serine + CDP-1,2-dioctadec-11-enoylglycerol => CMP + H+ + phosphatidylserine dioctadec-11-enoyl in the cytosol. Phosphatidylserine syntase (n-C18:1) (EC 2.7.8.8), no gene assigned.
- 2 H+ + phosphatidylserine dioctadec-11-enoyl <=> CO2 + phosphatidylethanolamine dioctadec-11-enoyl in the cytosol. Phosphatidylserine decarboxylase (n-C18:1) (EC 4.1.1.65), no gene assigned.
- 2 S-Adenosyl-L-methionine + phosphatidylethanolamine dioctadec-11-enoyl => 2 S-Adenosyl-homocysteine + 3 H+ + cyclopropane phosphatidylethanolamine dioctadec-11,12-cyclo-anoyl in the cytosol. cyclopropane fatty acid synthase (Phosphatidylethanolamine, n-C18:0) (EC 2.1.1.79), no gene assigned.
- CTP + flavodoxin (reduced) <=> H2O + dCTP + flavodoxin (oxidized) in the cytosol. ribonucleoside-triphosphate reductase (CTP) (flavodoxin), no gene assigned.
- NADPH + H+ + flavodoxin (oxidized) <=> NADP + flavodoxin (reduced) in the cytosol. flavodoxin reductase (NADPH) (EC 1.18.1.2), no gene assigned.
- ATP + flavodoxin (reduced) <=> H2O + dATP + flavodoxin (oxidized) in the cytosol. ribonucleoside-triphosphate reductase (ATP) (flavodoxin), no gene assigned.
- H+ + dATP + 3-Phosphoglycerate <=> dADP + 1,3-Bisphospho-D-glycerate in the cytosol. rxn90003 (EC 2.7.2.3), no gene assigned.
- H2O + 1,3-Bisphospho-D-glycerate => Phosphate + 2 H+ + 3-Phosphoglycerate in the cytosol. 3-Phospho-D-glyceroyl phosphate phosphohydrolase (EC 3.6.1.7), no gene assigned.
- H+ + 3-Phosphoglycerate + dGTP <=> 1,3-Bisphospho-D-glycerate + dGDP in the cytosol. rxn90002 (EC 2.7.2.3), no gene assigned.
- CTP + Mevalonic acid => CDP + 5-phosphomevalonate in the cytosol. mevalonate kinase (ctp) (EC 2.7.1.36), no gene assigned.
- CTP + L-Cysteine + 4-phosphopantothenate => Phosphate + H+ + CDP + (R)-4'-Phosphopantothenoyl-L-cysteine in the cytosol. phosphopantothenate-cysteine ligase (EC 6.3.2.5), no gene assigned.
- CTP + 1,2-diisoheptadecanoyl-sn-glycerol 3-phosphate <=> PPi + CDP-1,2-diisoheptadecanoylglycerol in the cytosol. isoheptadecanoyl-phosphatidate cytidylyltransferase (EC 2.7.7.41), no gene assigned.
- L-Serine + CDP-1,2-diisoheptadecanoylglycerol => CMP + H+ + Diisoheptadecanoylphosphatidylserine in the cytosol. isoheptadecanoyl-CDPdiacylglycerol-serine O-phosphatidyltransferase (EC 2.7.8.8), no gene assigned.
- Glycerol-3-phosphate + CDP-1,2-diisoheptadecanoylglycerol => CMP + Diisoheptadecanoylphosphatidylglycerophosphate in the cytosol. isoheptadecanoyl-CDPdiacylglycerol:sn-glycerol-3-phosphate 3-phosphatidyltransferase (EC 2.7.8.5), no gene assigned.
- H2O + Diisoheptadecanoylphosphatidylglycerophosphate => Phosphate + H+ + Diisoheptadecanoylphosphatidylglycerol in the cytosol. isoheptadecanoyl-Phosphatidylglycerophosphate phosphohydrolase (EC 3.1.3.27), no gene assigned.
- CTP + 1,2-dianteisoheptadecanoyl-sn-glycerol 3-phosphate <=> PPi + CDP-1,2-dianteisoheptadecanoylglycerol in the cytosol. anteisoheptadecanoyl-phosphatidate cytidylyltransferase (EC 2.7.7.41), no gene assigned.
- L-Serine + CDP-1,2-dianteisoheptadecanoylglycerol => CMP + H+ + Dianteisoheptadecanoylphosphatidylserine in the cytosol. anteisoheptadecanoyl-CDPdiacylglycerol-serine O-phosphatidyltransferase (EC 2.7.8.8), no gene assigned.
- Glycerol-3-phosphate + CDP-1,2-dianteisoheptadecanoylglycerol => CMP + Dianteisoheptadecanoylphosphatidylglycerophosphate in the cytosol. anteisoheptadecanoyl-CDPdiacylglycerol:sn-glycerol-3-phosphate 3-phosphatidyltransferase (EC 2.7.8.5), no gene assigned.
- H2O + Dianteisoheptadecanoylphosphatidylglycerophosphate => Phosphate + H+ + Dianteisoheptadecanoylphosphatidylglycerol in the cytosol. anteisoheptadecanoyl-Phosphatidylglycerophosphate phosphohydrolase (EC 3.1.3.27), no gene assigned.
- CTP + 1,2-diisotetradecanoyl-sn-glycerol 3-phosphate <=> PPi + CDP-1,2-diisotetradecanoylglycerol in the cytosol. isotetradecanoyl-phosphatidate cytidylyltransferase (EC 2.7.7.41), no gene assigned.
- L-Serine + CDP-1,2-diisotetradecanoylglycerol => CMP + H+ + Diisotetradecanoylphosphatidylserine in the cytosol. isotetradecanoyl-CDPdiacylglycerol-serine O-phosphatidyltransferase (EC 2.7.8.8), no gene assigned.
- Glycerol-3-phosphate + CDP-1,2-diisotetradecanoylglycerol => CMP + Diisotetradecanoylphosphatidylglycerophosphate in the cytosol. isotetradecanoyl-CDPdiacylglycerol:sn-glycerol-3-phosphate 3-phosphatidyltransferase (EC 2.7.8.5), no gene assigned.
- H2O + Diisotetradecanoylphosphatidylglycerophosphate => Phosphate + H+ + Diisotetradecanoylphosphatidylglycerol in the cytosol. isotetradecanoyl-Phosphatidylglycerophosphate phosphohydrolase (EC 3.1.3.27), no gene assigned.
- CTP + 1,2-diisopentadecanoyl-sn-glycerol 3-phosphate <=> PPi + CDP-1,2-diisopentadecanoylglycerol in the cytosol. isopentadecanoyl-phosphatidate cytidylyltransferase (EC 2.7.7.41), no gene assigned.
- L-Serine + CDP-1,2-diisopentadecanoylglycerol => CMP + H+ + Diisopentadecanoylphosphatidylserine in the cytosol. isopentadecanoyl-CDPdiacylglycerol-serine O-phosphatidyltransferase (EC 2.7.8.8), no gene assigned.
- Glycerol-3-phosphate + CDP-1,2-diisopentadecanoylglycerol => CMP + Diisopentadecanoylphosphatidylglycerophosphate in the cytosol. isopentadecanoyl-CDPdiacylglycerol:sn-glycerol-3-phosphate 3-phosphatidyltransferase (EC 2.7.8.5), no gene assigned.
- H2O + Diisopentadecanoylphosphatidylglycerophosphate => Phosphate + H+ + Diisopentadecanoylphosphatidylglycerol in the cytosol. isopentadecanoyl-Phosphatidylglycerophosphate phosphohydrolase (EC 3.1.3.27), no gene assigned.
- CTP + 1,2-dianteisopentadecanoyl-sn-glycerol 3-phosphate <=> PPi + CDP-1,2-dianteisopentadecanoylglycerol in the cytosol. anteisopentadecanoyl-phosphatidate cytidylyltransferase (EC 2.7.7.41), no gene assigned.
- L-Serine + CDP-1,2-dianteisopentadecanoylglycerol => CMP + H+ + Dianteisopentadecanoylphosphatidylserine in the cytosol. anteisopentadecanoyl-CDPdiacylglycerol-serine O-phosphatidyltransferase (EC 2.7.8.8), no gene assigned.
- Glycerol-3-phosphate + CDP-1,2-dianteisopentadecanoylglycerol => CMP + Dianteisopentadecanoylphosphatidylglycerophosphate in the cytosol. anteisopentadecanoyl-CDPdiacylglycerol:sn-glycerol-3-phosphate 3-phosphatidyltransferase (EC 2.7.8.5), no gene assigned.
- H2O + Dianteisopentadecanoylphosphatidylglycerophosphate => Phosphate + H+ + Dianteisopentadecanoylphosphatidylglycerol in the cytosol. anteisopentadecanoyl-Phosphatidylglycerophosphate phosphohydrolase (EC 3.1.3.27), no gene assigned.
- CTP + 1,2-diisohexadecanoyl-sn-glycerol 3-phosphate <=> PPi + CDP-1,2-diisohexadecanoylglycerol in the cytosol. isohexadecanoyl-phosphatidate cytidylyltransferase (EC 2.7.7.41), no gene assigned.
- L-Serine + CDP-1,2-diisohexadecanoylglycerol => CMP + H+ + Diisohexadecanoylphosphatidylserine in the cytosol. isohexadecanoyl-CDPdiacylglycerol-serine O-phosphatidyltransferase (EC 2.7.8.8), no gene assigned.
- Glycerol-3-phosphate + CDP-1,2-diisohexadecanoylglycerol => CMP + Diisohexadecanoylphosphatidylglycerophosphate in the cytosol. isohexadecanoyl-CDPdiacylglycerol:sn-glycerol-3-phosphate 3-phosphatidyltransferase (EC 2.7.8.5), no gene assigned.
- H2O + Diisohexadecanoylphosphatidylglycerophosphate => Phosphate + H+ + Diisohexadecanoylphosphatidylglycerol in the cytosol. isohexadecanoyl-Phosphatidylglycerophosphate phosphohydrolase (EC 3.1.3.27), no gene assigned.
- TPP + D-Xylulose5-phosphate <=> Glyceraldehyde3-phosphate + 2-(1,2-Dihydroxyethyl)-TPP in the cytosol. D-xylulose-5-phosphate:thiamin diphosphate (EC 2.2.1.1, 2.2.1.3), no gene assigned.
- TPP + Sedoheptulose7-phosphate <=> ribose-5-phosphate + 2-(1,2-Dihydroxyethyl)-TPP in the cytosol. D-Sedoheptulose-7-phosphate:thiamin diphosphate (EC 2.2.1.1), no gene assigned.
- ATP + D-Fructose => ADP + D-fructose-6-phosphate in the cytosol. ATP:D-fructose 6-phosphotransferase (EC 2.7.1.1, 2.7.1.4), no gene assigned.
- PPi + D-fructose-6-phosphate => Phosphate + H+ + D-fructose-1,6-bisphosphate in the cytosol. Pyrophosphate:D-fructose-6-phosphate 1-phosphotransferase (EC 2.7.1.90), no gene assigned.
- D-glucose-6-phosphate <=> D-fructose-6-phosphate in the cytosol. D-Glucose-6-phosphate ketol-isomerase (EC 5.3.1.9), no gene assigned.
- D-mannose-6-phosphate <=> D-fructose-6-phosphate in the cytosol. D-Mannose-6-phosphate ketol-isomerase (EC 5.3.1.8), no gene assigned.
- NADP + trans-1,2-Dihydrobenzene-1,2-diol => NADPH + H+ + Catechol in the cytosol. trans-1,2-dihydrobenzene-1,2-diol:NADP+ oxidoreductase (EC 1.3.1.20), no gene assigned.
- H2O + Glycerophosphodiester => Alcohol + Glycerol-3-phosphate in the cytosol. Glycerophosphodiester glycerophosphohydrolase (EC 3.1.4.46), no gene assigned.
- Glycerol-3-phosphate + 0.1 Palmitoyl-CoA + 0.03 strcoa + 0.03 Myristoyl-CoA + 0.07 fa11coa + 0.17 fa12coa + 0.01 fa1coa + 0.2 fa3coa + 0.34 fa4coa + 0.05 fa6coa <=> CoA + 0.01 1ag3p_BS in the cytosol. G3POA_BS (EC 2.3.1.15), no gene assigned.
- Glycerol-3-phosphate + 0.1 Palmitoyl-CoA + 0.03 strcoa + 0.03 Myristoyl-CoA + 0.07 Iso-C17:0 CoA + 0.17 Anteiso-C17:0 CoA + 0.01 Iso-C14:0 CoA + 0.2 Iso-C15:0 CoA + 0.34 Anteiso-C15:0 CoA + 0.05 Iso-C16:0 CoA <=> CoA + 0.01 1ag3p_BS in the cytosol. glycerol-3-phosphate O-acyltransferase (EC 2.3.1.15), no gene assigned.
- Glycerol-3-phosphate + Dodecanoyl-ACP => ACP + 1-dodecanoyl-sn-glycerol 3-phosphate in the cytosol. glycerol-3-phosphate acyltransferase (C12:0) (EC 2.3.1.15), no gene assigned.
- CoA + Myristoyl-ACP <=> Myristoyl-CoA + ACP in the cytosol. tetradecanoyl-ACP:[acyl-carrier-protein] transferase (EC 2.3.1.1), no gene assigned.
- Glycerol-3-phosphate + Myristoyl-CoA => CoA + 1-tetradecanoyl-sn-glycerol 3-phosphate in the cytosol. myristoyl-glycerol-3-phosphate O-acyltransferase (EC 2.3.1.15), no gene assigned.
- Myristoyl-ACP + 1-tetradecanoyl-sn-glycerol 3-phosphate => ACP + 1,2-ditetradecanoyl-sn-glycerol 3-phosphate in the cytosol. 1-tetradecanoyl-sn-glycerol 3-phosphate O-acyltransferase (n-C14:0) (EC 2.3.1.51), no gene assigned.
- Tetradecenoyl-ACP + 1-tetradec-7-enoyl-sn-glycerol 3-phosphate <=> ACP + 1,2-ditetradec-7-enoyl-sn-glycerol 3-phosphate in the cytosol. 1-tetradec-7-enoyl-sn-glycerol 3-phosphate O-acyltransferase (n-C14:1) (EC 2.3.1.51), no gene assigned.
- Octadecenoyl-ACP + 1-octadec-11-enoyl-sn-glycerol 3-phosphate <=> ACP + 1,2-dioctadec-11-enoyl-sn-glycerol 3-phosphate in the cytosol. 1-octadec-7-enoyl-sn-glycerol 3-phosphate O-acyltransferase (n-C18:1) (EC 2.3.1.51), no gene assigned.
- Glycerol-3-phosphate + Tetradecenoyl-ACP <=> ACP + 1-tetradec-7-enoyl-sn-glycerol 3-phosphate in the cytosol. glycerol-3-phosphate acyltransferase (C14:1) (EC 2.3.1.15), no gene assigned.
- Glycerol-3-phosphate + Octadecenoyl-ACP <=> ACP + 1-octadec-11-enoyl-sn-glycerol 3-phosphate in the cytosol. glycerol-3-phosphate acyltransferase (C18:1) (EC 2.3.1.15), no gene assigned.
- H2O + 1-octadec-11-enoyl-sn-glycerol 3-phosphate => H+ + Glycerol-3-phosphate + octadecenoate in the cytosol. Lysophospholipase L1 (2-acylglycerophosphotidate, n-C18:1) (periplasm) (EC 3.1.1.5), no gene assigned.
- Glycerol-3-phosphate + Myristoyl-ACP => ACP + 1-tetradecanoyl-sn-glycerol 3-phosphate in the cytosol. glycerol-3-phosphate acyltransferase (C14:0) (EC 2.3.1.15), no gene assigned.
- H2O + 1-tetradecanoyl-sn-glycerol 3-phosphate => H+ + Glycerol-3-phosphate + Myristic acid in the cytosol. Lysophospholipase L1 (2-acylglycerophosphotidate, n-C14:0) (periplasm) (EC 3.1.1.5), no gene assigned.